# Neotrehalosadiamine biosynthesis: ntdA, ntdB, ntdC (SMP0668561)

Organism: Escherichia coli
Category: Metabolite Pathway / Signaling
Propagated by homology from SMP0565218

## Description
The regulation of the ntdABC operon. The operon is activated by ntdR (NTD biosynthesis operon regulator) and neotrehalosadiamine. The operon is inhibited by glcP (Glucose/mannose transporter). NtdR is required for the proper function of crp in transcription of the operon and ntdR cannot bind to the promoter without neotrehalosadiamine. GlcP controls the amount of glucose that is present inside the cell (acts as a glucose sensor), therefore, it indirectly inhibits ntdR function. There are three products from this operon: ntdA (3-oxo-glucose-6-phosphate:glutamate aminotransferase), ntdB (Kanosamine-6-phosphate phosphatase) and ntdC (Glucose-6-phosphate 3-dehydrogenase). These products are all enzymes used in the biosynthesis of neotrehalosadiamine from glucose. NtdC is used to turn D-glucose-6-phosphate (imported into the cell by ptsG: PTS system glucose-specific EIICBA component) to 3-dehydro-D-glucose-6-phosphate. NtdA is used to turn 3-dehydro-D-glucose-6-phosphate to D-kanosamine-6-phosphate. NtdB is used to turn D-kanosamine-6-phosphate to kanosamine. The process of kanosamine to neotrehalosadiamine is unknown.